sco_target_model_sco (kaist-sbml/gem): Benzoate Metabolism
Organism: Streptomyces coelicolor A3(2)
6 reactions and 8 genes.

reaction | equation | compartment | EC | gene rule | PMID
VNTDM: vanillate:oxygen oxidoreductase (demethylating) | Vanillate + H+ + NADH + O2 -> NAD+ + H2O + 3,4-Dihydroxybenzoate + Formaldehyde | cytoplasm | 1.14.13.82 | SCO6680 | -
PCADYOX: protocatechuate 3,4-dioxygenase | 3,4-Dihydroxybenzoate + O2 -> 2 H+ + cis,cis-Butadiene-1,2,4-tricarboxylate | cytoplasm | 1.13.11.3 | SCO6699 and SCO6700 | -
MUCCY: 3-carboxy-cis,cis-muconate cycloisomerase | cis,cis-Butadiene-1,2,4-tricarboxylate + H+ -> 4-Carboxymuconolactone | cytoplasm | - | SCO6698 | -
4CMLCL: 4-carboxymuconolactone decarboxylase | 4-Carboxymuconolactone + H+ -> CO2 + 5-Oxo-4,5-dihydrofuran-2-acetate | cytoplasm | - | SCO6697 or SCO6339 | -
OXOAEL: 3-oxoadipate enol-lactone hydrolase | 5-Oxo-4,5-dihydrofuran-2-acetate + H2O -> 3-Oxoadipate + H+ | cytoplasm | 3.1.1.24 | SCO6697 or SCO6339 | -
3OADPCOAT: 3-oxoadipate CoA-transferase | Succinyl-CoA + 3-Oxoadipate -> 3-Oxoadipyl-CoA + Succinate | cytoplasm | 2.8.3.6 | SCO6702 and SCO6703 | -

Genes: SCO6702, SCO6703, SCO6697, SCO6339, SCO6698, SCO6699, SCO6700, SCO6680